One subsystem of KBase model GCF_000973545.1, a genome-scale metabolic model of Blochmannia endosymbiont of Camponotus (Colobopsis) obliquus: 3 reactions and 1 gene.
The model file names no subsystems; reactions are grouped by the subsystem or pathway that their identifiers have in BiGG, VMH, KEGG or MetaCyc, so a group may be only a fragment of its pathway.

1. 2C-methyl-D-erythritol 2,4 cyclodiphosphate dehydratase
   NADH + H+ + 2-C-methyl-D-erythritol2-4-cyclodiphosphate -> H2O + NAD + 1-Hydroxy-2-methyl-2-butenyl 4-diphosphate  (cytosol)
   Genes: BOBLI757_RS02675

2. S-adenosylmethione:2-demethylmenaquinone methyltransferase
   S-Adenosyl-L-methionine + 2-Demethylmenaquinone 8 -> S-Adenosyl-homocysteine + H+ + Menaquinone 8  (cytosol)

3. thiazole phosphate synthesis
   ATP + L-Tyrosine + L-Cysteine + 1-deoxy-D-xylulose5-phosphate -> H2O + CO2 + PPi + AMP + L-Alanine + 2 H+ + 4-Methyl-5--2-phosphoethyl-thiazole + 4-Hydroxy-benzylalcohol  (cytosol)

Subsystem: Cofactor and Prosthetic Group Biosynthesis